2026092.4 (emmamglass/bacterialvaginosis_interactions): genome-scale metabolic model of Bifidobacteriaceae bacterium GH005
File 2026092.4.sbml in the GitHub repository emmamglass/bacterialvaginosis_interactions.

The model has 746 reactions, 783 metabolites and 368 genes. Metabolites by compartment: cytosol 676, extracellular 107.
The model file names no subsystems; reactions are grouped by the subsystem or pathway that their identifiers have in BiGG, VMH, KEGG or MetaCyc, so a group may be only a fragment of its pathway.

Subsystems (reactions, genes):
- Exchange and demand reactions: 108, 0
- Reactions with no subsystem: 90, 38
- Purine metabolism: 63, 52
- Transport: 61, 0
- Pyrimidine metabolism: 34, 33
- Fatty acid biosynthesis: 34, 6
- Cysteine and methionine metabolism: 18, 16
- Phenylalanine, tyrosine and tryptophan biosynthesis: 16, 14
- Glycolysis / Gluconeogenesis: 15, 22
- One carbon pool by folate: 14, 9
- Pentose phosphate pathway: 13, 17
- Arginine and proline metabolism: 12, 10
- Nicotinate and nicotinamide metabolism: 12, 11
- Alanine, aspartate and glutamate metabolism: 11, 15
- Glycine, serine and threonine metabolism: 11, 12
- Folate biosynthesis: 11, 8
- Starch and sucrose metabolism: 10, 15
- Terpenoid backbone biosynthesis: 9, 7
- Pantothenate and CoA biosynthesis: 9, 6
- Glycerophospholipid metabolism: 8, 7
- Porphyrin and chlorophyll metabolism: 8, 9
- Amino sugar and nucleotide sugar metabolism: 8, 6
- Peptidoglycan biosynthesis: 8, 6
- Phenylalanine metabolism: 8, 12
- Thiamine metabolism: 7, 5
- Drug metabolism - other enzymes: 6, 5
- Fructose and mannose metabolism: 5, 5
- Tyrosine metabolism: 5, 4
- Lysine biosynthesis: 4, 7
- Glycerolipid metabolism: 4, 6
- Propanoate metabolism: 4, 4
- Selenocompound metabolism: 4, 11
- Valine, leucine and isoleucine degradation: 4, 3
- Pyruvate metabolism: 4, 4
- Riboflavin metabolism: 4, 3
- Sphingolipid metabolism: 4, 1
- Aminobenzoate degradation: 3, 3
- Galactose metabolism: 3, 5
- Citrate cycle (TCA cycle): 3, 4
- Taurine and hypotaurine metabolism: 3, 2
- D-Glutamine and D-glutamate metabolism: 3, 3
- Valine, leucine and isoleucine biosynthesis: 3, 3
- Methane metabolism: 3, 3
- Streptomycin biosynthesis: 3, 3
- Vitamin B6 metabolism: 3, 2
- Carbon fixation in photosynthetic organisms: 3, 4
- Cyanoamino acid metabolism: 2, 2
- Nitrogen metabolism: 2, 4
- Aminoacyl-tRNA biosynthesis: 2, 5
- Ubiquinone and other terpenoid-quinone biosynthesis: 2, 3
- Glyoxylate and dicarboxylate metabolism: 2, 3
- D-Alanine metabolism: 2, 4
- Inositol phosphate metabolism: 2, 1
- Biotin metabolism: 2, 2
- Tryptophan metabolism: 2, 3
- Chloroalkane and chloroalkene degradation: 2, 2
- Naphthalene degradation: 2, 1
- Fatty Acid Degradation: 2, 2
- Butanoate metabolism: 2, 2
- molybdenum cofactor biosynthesis: 2, 3
- Glutathione metabolism: 2, 1
- hypotaurine degradation: 2, 0
- archaetidylserine and archaetidylethanolamine biosynthesis: 2, 0
- Carotenoid biosynthesis: 2, 0
- pyoverdine I biosynthesis: 2, 0
- ribose phosphorylation: 1, 1
- Phenylpropanoid biosynthesis: 1, 2
- cyanate degradation: 1, 1
- superpathway of seleno-compound metabolism: 1, 2
- Ascorbate and aldarate metabolism: 1, 4
- Histidine metabolism: 1, 1
- Sulfur metabolism: 1, 1
- Styrene degradation: 1, 2
- Synthesis and degradation of ketone bodies: 1, 1
- Steroid hormone biosynthesis: 1, 1
- Biosynthesis of ansamycins: 1, 2
- Butirosin and neomycin biosynthesis: 1, 1
- N-Glycan biosynthesis: 1, 2
- glycerol degradation V: 1, 1
- Chlorocyclohexane and chlorobenzene degradation: 1, 1
- enterobacterial common antigen biosynthesis: 1, 1
- Limonene and pinene degradation: 1, 1
- Caprolactam degradation: 1, 1
- Pentose and glucuronate interconversions: 1, 1
- Fatty acid elongation: 1, 1
- Glycosphingolipid biosynthesis - ganglio series: 1, 1
- superpathway of phospholipid biosynthesis I (bacteria): 1, 0
- glycogen degradation I: 1, 0
- L-methionine biosynthesis IV (archaea): 1, 0
- poly(ribitol phosphate) wall teichoic acid biosynthesis I (B. subtilis): 1, 0
- indole-3-acetate degradation: 1, 0
- superpathway of ergosterol biosynthesis I: 1, 0
- trehalose biosynthesis VII: 1, 0
- fructoselysine and psicoselysine degradation: 1, 0
- assimilatory sulfate reduction II: 1, 0
- hydrogen production I: 1, 0
- iron reduction and absorption: 1, 0

Biomass reaction Biomass Reaction: 0.4 Protein biosynthesis + 0.15 RNA transcription + 0.05 DNA replication + 0.05 Lipid + 0.2 Cell Wall polymer + 0.2 Cofactor Pool + 20 H2O + 20 ATP => Biomass + 20 ADP + 20 Phosphate